guanosine deoxyribonucleotides de novo biosynthesis II in an organism or community that the file does not name
Subsystem of output_pathwaytools_LF82 (PaulineGHG/aucomana), a genome-scale metabolic model of an organism or community that the file does not name. It holds 3 reactions and 6 genes.

1. ribonucleoside-diphosphate reductase 2
   GDP + a reduced thioredoxin => dGDP + an oxidized thioredoxin + H2O  (cytosol)
   Genes: (LF82_1514) or (LF82_1515) or (LF82_1511) or (LF82_1512)

2. Nucleoside diphosphate kinase
   dGDP + ATP => dGTP + ADP  (cytosol)
   Genes: LF82_1474

3. Anaerobic ribonucleoside-triphosphate reductase
   formate + GTP + H+ => dGTP + CO2 + H2O  (cytosol)
   Genes: LF82_1513